Bifidobacterium shunt in an organism or community that the file does not name
Subsystem of SRR22360831_bin.3 (ParkinsonLab/Chicken_microbiome), a genome-scale metabolic model of an organism or community that the file does not name. It holds 11 reactions and 4 genes.
The model file names no subsystems; reactions are grouped by the subsystem or pathway that their identifiers have in BiGG, VMH, KEGG or MetaCyc, so a group may be only a fragment of its pathway.

reaction | equation | compartment | EC | gene rule | PMID
ATP:pyruvate 2-O-phosphotransferase | H+ + ADP + Phosphoenolpyruvate → ATP + Pyruvate | cytosol | 2.7.1.40 | k141_25276_3918_2536 | -
GTP:pyruvate 2-O-phosphotransferase | H+ + Phosphoenolpyruvate + GDP → Pyruvate + GTP | cytosol | 2.7.1.40 | k141_25276_3918_2536 | -
CTP:pyruvate 2-O-phosphotransferase | H+ + Phosphoenolpyruvate + CDP → Pyruvate + CTP | cytosol | 2.7.1.40 | k141_25276_3918_2536 | -
UTP:pyruvate 2-O-phosphotransferase | H+ + Phosphoenolpyruvate + UDP → Pyruvate + UTP | cytosol | 2.7.1.40 | k141_25276_3918_2536 | -
ITP:pyruvate 2-O-phosphotransferase | H+ + Phosphoenolpyruvate + IDP → Pyruvate + ITP | cytosol | 2.7.1.40 | k141_25276_3918_2536 | -
D-Glyceraldehyde-3-phosphate:NAD+ oxidoreductase(phosphorylating) | Phosphate + NAD + Glyceraldehyde3-phosphate ⇌ H+ + NADH + 1,3-Bisphospho-D-glycerate | cytosol | 1.2.1.12 | k141_23973_2664_3647 | -
ATP:3-phospho-D-glycerate 1-phosphotransferase | ATP + 3-Phosphoglycerate ⇌ ADP + 1,3-Bisphospho-D-glycerate | cytosol | 2.7.2.3 | k141_36803_536_1687 | -
dATP:pyruvate 2-O-phosphotransferase | H+ + Phosphoenolpyruvate + dADP → Pyruvate + dATP | cytosol | 2.7.1.40 | k141_25276_3918_2536 | -
2-Phospho-D-glycerate 2,3-phosphomutase | 2-Phospho-D-glycerate ⇌ 3-Phosphoglycerate | cytosol | 5.4.2.12 | k141_51205_1690_215 | -
dGTP:pyruvate 2-O-phosphotransferase | H+ + Phosphoenolpyruvate + dGDP → Pyruvate + dGTP | cytosol | 2.7.1.40 | k141_25276_3918_2536 | -
NTP:pyruvate O2-phosphotransferase | H+ + Phosphoenolpyruvate + NDP → Pyruvate + NTP | cytosol | 2.7.1.40 | k141_25276_3918_2536 | -

Genes: k141_25276_3918_2536, k141_23973_2664_3647, k141_36803_536_1687, k141_51205_1690_215